filtered-Reactions.tbl (DriesClose/Validation-PaRMMoSaHN): TCA cycle III (animals)
Organism: an organism or community that the file does not name
14 reactions and 3 genes.

reaction | equation | compartment | EC | gene rule | PMID
(S)-malate hydro-lyase (fumarate-forming) | L-Malate <=> H2O + Fumarate | cytosol | 4.2.1.2 | KMAKEL_05965 | -
fumarate reductase | Fumarate + Menaquinol 8 => Succinate + Menaquinone 8 | cytosol | 1.3.5.4 | KMAKEL_16890 | -
fumarate reductase complex (i.e. FRD, involved in anaerobic respiration, repressed in aerobic respiration) | Succinate + Ubiquinone-8 => Fumarate + Ubiquinol-8 | cytosol | 1.3.5.1 | KMAKEL_16890 | -
fumarate reductase | Fumarate + 2-Demethylmenaquinol 8 => Succinate + 2-Demethylmenaquinone 8 | cytosol | 1.3.5.4 | KMAKEL_16890 | -
Succinic dehydrogenase | Succinate + Ubiquinone-6 => Fumarate + Ubiquinol-6 | cytosol | 1.3.5.1 | KMAKEL_16890 | -
succinate dehydrogenase (menaquinol 7:0 proton) | Fumarate [cytosol] + mql7 [extracellular space] <=> Succinate [cytosol] + Menaquinone 7 [extracellular space] | several | 1.3.5.4 | KMAKEL_16890 | -
succinate dehydrogenase (methylmenaquinol 7: 0proton) | Fumarate [cytosol] + methymenaquinol 7 [extracellular space] => Succinate [cytosol] + methylmenaquinone 7 [extracellular space] | several | 1.3.5.4 | KMAKEL_16890 | -
citrate hydroxymutase | Citrate <=> Isocitrate | cytosol | 4.2.1.3, 4.2.1.4 | KMAKEL_11535 | -
isocitrate hydro-lyase (cis-aconitate-forming) | Isocitrate <=> H2O + cis-Aconitate | cytosol | 4.2.1.3, 4.2.1.4 | KMAKEL_11535 | -
citrate hydro-lyase (cis-aconitate-forming) | Citrate <=> H2O + cis-Aconitate | cytosol | 4.2.1.3, 4.2.1.4 | KMAKEL_11535 | -
isocitrate hydro-lyase (cis-aconitate-forming) | D-threo-Isocitric acid <=> H2O + cis-Aconitate | cytosol | 4.2.1.3, 4.2.1.4 | KMAKEL_11535 | -
isocitrate hydro-lyase (cis-aconitate-forming) | D-erythro-Isocitric acid <=> H2O + cis-Aconitate | cytosol | 4.2.1.3, 4.2.1.4 | KMAKEL_11535 | -
citrate hydroxymutase | Citrate <=> D-threo-Isocitric acid | cytosol | 4.2.1.3, 4.2.1.4 | KMAKEL_11535 | -
citrate hydroxymutase | Citrate <=> D-erythro-Isocitric acid | cytosol | 4.2.1.3, 4.2.1.4 | KMAKEL_11535 | -